AGORA 1.03 Prevotella intermedia ATCC 25611 = DSM 20706: Glutamate metabolism
Organism: Prevotella intermedia ATCC 25611 = DSM 20706
5 reactions and 5 genes.

1. glutamate racemase, EC 5.1.1.3
   D-Glutamate <-> L-glutamate(1-)  (cytosol)
   Genes: g.207239.CDS.1506

2. Glutamine Synthetase, EC 6.3.1.2
   ATP + L-glutamate(1-) + Ammonium -> ADP + L-glutamine + H+ + phosphate  (cytosol)
   Genes: g.207239.CDS.1533

3. glutaminase, EC 1.4.1.13, 1.4.7.1, 3.5.1.2
   L-glutamine + H2O -> L-glutamate(1-) + Ammonium  (cytosol)
   Genes: g.207239.CDS.2217

4. glutamate dehydrogenase (NADP), EC 1.4.1.13, 1.4.1.3, 1.4.1.4
   L-glutamate(1-) + H2O + NADP+ <-> 2-Oxoglutarate + H+ + NADPH + Ammonium  (cytosol)
   Genes: g.207239.CDS.1636

5. L-Glutamate:NADP+ oxidoreductase (transaminating)
   2 L-glutamate(1-) + NADP+ <-> 2-Oxoglutarate + L-glutamine + H+ + NADPH  (cytosol)
   Genes: g.207239.CDS.936 and unknown gene

Genes: g.207239.CDS.1533, g.207239.CDS.1636, g.207239.CDS.2217, g.207239.CDS.936, g.207239.CDS.1506